Benzoate degradation in Clostridioides difficile 630
Subsystem of AGORA2 Clostridioides difficile 630, a genome-scale metabolic model of Clostridioides difficile 630, version 2.01. It holds 5 reactions and 4 genes.

1. 4-Carboxy-2-hydroxymuconate semialdehyde Hydrolase
   4-Carboxy-2-hydroxymuconate semialdehyde + H2O <=> 4-Carboxy-2-oxo-4-pentenoate + Formate + H+  (cytosol)
   Genes: CDIF630_RS18745

2. 4-hydroxy-3-polyprenylbenzoate carboxy-lyase
   2-Polyprenylphenol + CO2 <=> 4-Hydroxy-3-polyprenylbenzoate + H+  (cytosol)
   Genes: aspD

3. muconate cycloisomerase, EC 5.5.1.1
   cis,cis-Muconate + H+ <=> mucolactone  (cytosol)
   Genes: CDIF630_RS07840

4. 4-Oxalocrotonate decarboxylase
   H2O + H+ + 4-Oxalocrotonate <=> 4-Hydroxy-2-oxopentanoate + CO2  (cytosol)
   Genes: aspD

5. 3-oxoadipate enol-lactone hydrolase, EC 3.1.1.24
   5-Oxo-4,5-dihydrofuran-2-acetate + H2O => 3-Oxoadipate + H+  (cytosol)
   Genes: CDIF630_RS03800

Genes: CDIF630_RS18745, aspD, CDIF630_RS07840, CDIF630_RS03800